GCA_003269275.1 (dienerlab/2026_strain_course): biotin biosynthesis from 8-amino-7-oxononanoate I
Organism: an organism or community that the file does not name
3 reactions and 2 genes.

reaction | equation | compartment | EC | gene rule | PMID
rxn02312_c0: S-Adenosyl-L-methionine:8-amino-7-oxononanoate aminotransferase | S-Adenosyl-L-methionine + 8-Amino-7-oxononanoate <=> 7-8-Diaminononanoate + S-Adenosyl-4-methylthio-2-oxobutanoate | cytosol | 2.6.1.62 | QLTS01000006_1_109 | -
rxn02277_c0: 7,8-Diaminononanoate:carbon-dioxide cyclo-ligase | CO2 + ATP + 7-8-Diaminononanoate => Phosphate + 3 H+ + ADP + Dethiobiotin | cytosol | 6.3.3.3 | - | -
rxn05927_c0: Dethiobiotin:sulfur sulfurtransferase | 2 S-Adenosyl-L-methionine + Dethiobiotin + 2 Reducedferredoxin + S => 2 L-Methionine + BIOT + 2 Oxidizedferredoxin + 2 5'-Deoxyadenosine | cytosol | 2.8.1.6 | QLTS01000006_1_105 | -

Genes: QLTS01000006_1_109, QLTS01000006_1_105